One subsystem of Lactobacillus plantarum strain RI-506 (Tjmoutinho/Lactobacillus), a genome-scale metabolic model of Lactiplantibacillus plantarum: 8 reactions and 13 genes.
The model file names no subsystems; reactions are grouped by the subsystem or pathway that their identifiers have in BiGG, VMH, KEGG or MetaCyc, so a group may be only a fragment of its pathway.

- Pyruvate + D-methylmalonyl-CoA <=> Oxaloacetate + Propionyl-CoA in the cytosol. (S)-2-Methyl-3-oxopropanoyl-CoA:pyruvate carboxyltransferase (EC 2.1.3.1), encoded by 1590_._370_._peg_._1475.
- Pyruvate + Malonyl-CoA <=> Acetyl-CoA + Oxaloacetate in the cytosol. Malonyl-CoA:pyruvate carboxytransferase (EC 2.1.3.1), encoded by 1590_._370_._peg_._1475.
- CoA + 2-Oxobutyrate <=> Formate + Propionyl-CoA in the cytosol. propanoyl-CoA:formate C-propanoyltransferase (EC 2.3.1.-, 2.3.1.54), encoded by 1590_._370_._peg_._1572.
- Phosphate + Propionyl-CoA <=> CoA + Propionyl phosphate in the cytosol. propanoyl-CoA:phosphate propanoyltransferase (EC 2.3.1.-, 2.3.1.222, 2.3.1.8), encoded by 1590_._370_._peg_._2003.
- ATP + Propionate <=> ADP + Propionyl phosphate in the cytosol. ATP:propanoate phosphotransferase (EC 2.7.2.1, 2.7.2.15), encoded by 1590_._370_._peg_._1162 or 1590_._370_._peg_._1240 or 1590_._370_._peg_._2943.
- NADP + CoA + 3-Oxopropanoate <=> NADPH + H+ + Malonyl-CoA in the cytosol. 3-oxopropanoate:NADP+ oxidoreductase (CoA-malonylating) (EC 1.2.1.-, 1.2.1.18, 1.2.1.75), encoded by 1590_._370_._peg_._2459.
- NADH + H+ + Propanal <=> NAD + Optal in the cytosol. Propane-1,3-diol:NAD+ 1-oxidoreductase (EC 1.1.1.1, 1.1.1.202), encoded by 1590_._370_._peg_._1346.
- NAD + 2-Hydroxybutyrate <=> NADH + H+ + 2-Oxobutyrate in the cytosol. 2-Hydroxybutyrate:NAD+ oxidoreductase (EC 1.1.1.27), encoded by 1590_._370_._peg_._1283 or 1590_._370_._peg_._1748 or 1590_._370_._peg_._2205 or 1590_._370_._peg_._3004 or 1590_._370_._peg_._3180.

Subsystem: Propanoate metabolism